iRHx_blood_KO_pdh.smbl (St659/SodalisFBAEvolution): Cofactor and Prosthetic Group Biosynthesis
Organism: an organism or community that the file does not name
156 reactions.
The model file names no subsystems; reactions are grouped by the subsystem or pathway that their identifiers have in BiGG, VMH, KEGG or MetaCyc, so a group may be only a fragment of its pathway.

1. Acyl-carrier protein synthase (ACPS1), EC 2.7.8.7
   Apoprotein + Coenzyme A → Acyl carrier protein + H+ + Adenosine 3',5'-bisphosphate  (cytosol)

2. 4-amino-4-deoxychorismate synthase (ADCS), EC 2.6.1.85
   Chorismate + L-Glutamine ⇌ 4-amino-4-deoxychorismate + L-Glutamate  (cytosol)
   Rhea http://identifiers.org/rhea/11675

3. 4-aminobenzoate synthase (ADCL), EC 4.1.3.38
   4-amino-4-deoxychorismate → 4-Aminobenzoate + H+ + Pyruvate  (cytosol)
   Rhea http://identifiers.org/rhea/16204

4. Dihydropteroate synthase (DHPS2), EC 2.5.1.15
   4-Aminobenzoate + 6-hydroxymethyl-dihydropterin pyrophosphate → Dihydropteroate + Diphosphate  (cytosol)
   Rhea http://identifiers.org/rhea/19952

5. Dihydrofolate synthase (DHFS), EC 6.3.2.12, 6.3.2.17
   ATP C10H12N5O13P3 + Dihydropteroate + L-Glutamate → ADP C10H12N5O10P2 + 7,8-Dihydrofolate + H+ + Phosphate  (cytosol)
   Rhea http://identifiers.org/rhea/23587

6. Dihydrofolate reductase (DHFR), EC 1.5.1.3
   7,8-Dihydrofolate + H+ + Nicotinamide adenine dinucleotide phosphate - reduced ⇌ Nicotinamide adenine dinucleotide phosphate + 5,6,7,8-Tetrahydrofolate  (cytosol)
   Rhea http://identifiers.org/rhea/15012

7. 1-deoxy-D-xylulose 5-phosphate synthase (DXPS), EC 2.2.1.7
   Glyceraldehyde 3-phosphate + H+ + Pyruvate → CO2 + 1-deoxy-D-xylulose 5-phosphate  (cytosol)
   Rhea http://identifiers.org/rhea/12608

8. 1-deoxy-D-xylulose reductoisomerase (DXPRIi), EC 1.1.1.267
   1-deoxy-D-xylulose 5-phosphate + H+ + Nicotinamide adenine dinucleotide phosphate - reduced → 2-C-methyl-D-erythritol 4-phosphate + Nicotinamide adenine dinucleotide phosphate  (cytosol)
   Rhea http://identifiers.org/rhea/13720

9. 2-C-methyl-D-erythritol 4-phosphate cytidylyltransferase (MEPCT), EC 2.7.7.60
   2-C-methyl-D-erythritol 4-phosphate + CTP C9H12N3O14P3 + H+ → 4-(cytidine 5'-diphospho)-2-C-methyl-D-erythritol + Diphosphate  (cytosol)
   Rhea http://identifiers.org/rhea/13432

10. 4-(cytidine 5'-diphospho)-2-C-methyl-D-erythritol kinase (CDPMEK), EC 2.7.1.148
   4-(cytidine 5'-diphospho)-2-C-methyl-D-erythritol + ATP C10H12N5O13P3 → 2-phospho-4-(cytidine 5'-diphospho)-2-C-methyl-D-erythritol + ADP C10H12N5O10P2 + H+  (cytosol)
   Rhea http://identifiers.org/rhea/18440

11. 2-C-methyl-D-erythritol 2,4-cyclodiphosphate synthase (MECDPS), EC 4.6.1.12
   2-phospho-4-(cytidine 5'-diphospho)-2-C-methyl-D-erythritol → 2-C-methyl-D-erythritol 2,4-cyclodiphosphate + CMP C9H12N3O8P  (cytosol)
   Rhea http://identifiers.org/rhea/23867

12. Pyridoxine 5'-phosphate synthase (PDX5PS)
   1-deoxy-D-xylulose 5-phosphate + Nicotinamide adenine dinucleotide + O-Phospho-4-hydroxy-L-threonine → CO2 + 2 H2O + H+ + Nicotinamide adenine dinucleotide - reduced + Pyridoxine 5'-phosphate + Phosphate  (cytosol)

13. Pyridoxine 5-phosphate phosphatase (PDXPP), EC 3.1.3.74
   H2O + Pyridoxine 5'-phosphate → Phosphate + Pyridoxine  (cytosol)
   Rhea http://identifiers.org/rhea/25114

14. Thiazole phosphate synthesis (THZPSN)
   ATP C10H12N5O13P3 + L-Cysteine + 1-deoxy-D-xylulose 5-phosphate + L-Tyrosine → 4-Hydroxy-benzyl alcohol + 4-Methyl-5-(2-phosphoethyl)-thiazole + L-Alanine + AMP C10H12N5O7P + CO2 + H2O + H+ + Diphosphate  (cytosol)

15. Thiamine-phosphate diphosphorylase (TMPPP), EC 2.5.1.3
   2-Methyl-4-amino-5-hydroxymethylpyrimidine diphosphate + 4-Methyl-5-(2-phosphoethyl)-thiazole + H+ → Diphosphate + Thiamin monophosphate  (cytosol)
   Rhea http://identifiers.org/rhea/22330

16. Thiamine-phosphate kinase (TMPK), EC 2.7.4.16
   ATP C10H12N5O13P3 + Thiamin monophosphate → ADP C10H12N5O10P2 + Thiamine diphosphate  (cytosol)
   Rhea http://identifiers.org/rhea/15915

17. 2-oxoglutarate decarboxylase (OXGDC2), EC 4.1.1.71
   2-Oxoglutarate + H+ + Thiamine diphosphate → CO2 + Succinate semialdehyde-thiamin diphosphate anion  (cytosol)

18. 2-succinyl-6-hydroxy-2,4-cyclohexadiene 1-carboxylate synthase (SHCHCS2)
   Isochorismate + Succinate semialdehyde-thiamin diphosphate anion → 2-Succinyl-6-hydroxy-2,4-cyclohexadiene-1-carboxylate + Pyruvate + Thiamine diphosphate  (cytosol)

19. O-succinylbenzoate-CoA synthase (SUCBZS), EC 4.2.1.113
   2-Succinyl-6-hydroxy-2,4-cyclohexadiene-1-carboxylate → H2O + O-Succinylbenzoate  (cytosol)

20. O-succinylbenzoate-CoA ligase (SUCBZL), EC 6.2.1.26
   ATP C10H12N5O13P3 + Coenzyme A + O-Succinylbenzoate → AMP C10H12N5O7P + Diphosphate + O-Succinylbenzoyl-CoA  (cytosol)
   Rhea http://identifiers.org/rhea/17012

21. 1,4-dihydroxy-2-napthoyl-CoA synthase (DHNCOAS)
   H+ + O-Succinylbenzoyl-CoA → 1,4-dihydroxy-2-napthoyl-CoA + H2O  (cytosol)

22. 1,4-dihydroxy-2-napthoyl-CoA thioesterase (DHNCOAT)
   1,4-dihydroxy-2-napthoyl-CoA + H2O → Coenzyme A + 1,4-Dihydroxy-2-naphthoate + H+  (cytosol)

23. 1,4-dihydroxy-2-naphthoate octaprenyltransferase (DHNAOT)
   1,4-Dihydroxy-2-naphthoate + All-trans-Octaprenyl diphosphate → 2-Demethylmenaquinone 8 + CO2 + H+ + Diphosphate  (cytosol)

24. S-adenosylmethione:2-demethylmenaquinone methyltransferase (AMMQT8_2)
   2-Demethylmenaquinone 8 + S-Adenosyl-L-methionine → S-Adenosyl-L-homocysteine + H+ + Menaquinone 8  (cytosol)

25. L-aspartate oxidase (ASPO4)
   L-Aspartate + Menaquinone 8 → Iminoaspartate + Menaquinol 8  (cytosol)
   Rhea http://identifiers.org/rhea/29194

26. Quinolinate synthase (QULNS), EC 2.5.1.72
   Dihydroxyacetone phosphate + Iminoaspartate → 2 H2O + Phosphate + Quinolinate  (cytosol)
   Rhea http://identifiers.org/rhea/25891

27. Nicotinate-nucleotide diphosphorylase (carboxylating) (NNDPR), EC 2.4.2.19
   2 H+ + 5-Phospho-alpha-D-ribose 1-diphosphate + Quinolinate → CO2 + Nicotinate D-ribonucleotide + Diphosphate  (cytosol)
   Rhea http://identifiers.org/rhea/12735

28. Naphthoate synthase (NPHS), EC 4.1.3.36
   O-Succinylbenzoyl-CoA → Coenzyme A + 1,4-Dihydroxy-2-naphthoate  (cytosol)
   Rhea http://identifiers.org/rhea/15525

29. Thiamin pyrophosphatase (TDP), EC 3.6.1, 3.6.1.-, 3.6.1.15
   H2O + Thiamine diphosphate → H+ + Phosphate + Thiamin monophosphate  (cytosol)
   Rhea http://identifiers.org/rhea/28001

30. Alanine transaminase (ALATA_L2)
   L-Alanine + Pyridoxal 5'-phosphate → Pyridoxamine 5'-phosphate + Pyruvate  (cytosol)
   Rhea http://identifiers.org/rhea/30026

31. Pyridoxamine 5'-phosphate oxidase (PYAM5PO), EC 1.4.3.5
   H2O + O2 + Pyridoxamine 5'-phosphate → Hydrogen peroxide + Ammonium + Pyridoxal 5'-phosphate  (cytosol)
   Rhea http://identifiers.org/rhea/15819

32. D-alanine transaminase (ALATA_D2)
   D-Alanine + Pyridoxal 5'-phosphate → Pyridoxamine 5'-phosphate + Pyruvate  (cytosol)
   Rhea http://identifiers.org/rhea/28565

33. Pyridoxal 5-phosphate phosphatase (PYDXPP), EC 3.1.3.74
   H2O + Pyridoxal 5'-phosphate → Phosphate + Pyridoxal  (cytosol)
   Rhea http://identifiers.org/rhea/20536

34. Pyridoxal kinase (PYDXK), EC 2.7.1.35
   ATP C10H12N5O13P3 + Pyridoxal → ADP C10H12N5O10P2 + H+ + Pyridoxal 5'-phosphate  (cytosol)
   Rhea http://identifiers.org/rhea/10225

35. 8-amino-7-oxononanoate synthase (AOXSr), EC 2.3.1.47
   L-Alanine + H+ + Pimeloyl-CoA → 8-Amino-7-oxononanoate + CO2 + Coenzyme A  (cytosol)
   Rhea http://identifiers.org/rhea/20715

36. Adenosylmethionine-8-amino-7-oxononanoate transaminase (AMAOTr), EC 2.6.1.62
   8-Amino-7-oxononanoate + S-Adenosyl-L-methionine ⇌ S-Adenosyl-4-methylthio-2-oxobutanoate + 7,8-Diaminononanoate  (cytosol)
   Rhea http://identifiers.org/rhea/16864

37. Dethiobiotin synthase (DBTS), EC 6.3.3.3
   ATP C10H12N5O13P3 + CO2 + 7,8-Diaminononanoate → ADP C10H12N5O10P2 + Dethiobiotin + 3 H+ + Phosphate  (cytosol)
   Rhea http://identifiers.org/rhea/15808

38. Biotin synthase (ala-L producing) (BTS2)
   L-Cysteine + Dethiobiotin ⇌ L-Alanine + Biotin + 2 H+  (cytosol)

39. 8-amino-7-oxononanoate synthase (AOXSr2), EC 2.3.1.47
   L-Alanine + Pimeloyl-[acyl-carrier protein] → 8-Amino-7-oxononanoate + Acyl carrier protein + CO2  (cytosol)

40. Biotin synthase (BTS5)
   [2Fe-2S] iron-sulfur cluster + S-Adenosyl-L-methionine + Dethiobiotin → [2Fe-1S] desulfurated iron-sulfur cluster + Biotin + 5'-Deoxyadenosine + H+ + L-Methionine  (cytosol)

41. Gamma-glutamylcysteine synthetase (GLUCYS), EC 6.3.2.2
   ATP C10H12N5O13P3 + L-Cysteine + L-Glutamate → ADP C10H12N5O10P2 + Gamma-L-Glutamyl-L-cysteine + H+ + Phosphate  (cytosol)
   Rhea http://identifiers.org/rhea/13288

42. Glutathione synthetase (GTHS), EC 6.3.2.3
   ATP C10H12N5O13P3 + Gamma-L-Glutamyl-L-cysteine + Glycine → ADP C10H12N5O10P2 + Reduced glutathione + H+ + Phosphate  (cytosol)
   Rhea http://identifiers.org/rhea/13560

43. Glutathione oxidoreductase (GTHOr), EC 1.8.1.7
   Oxidized glutathione + H+ + Nicotinamide adenine dinucleotide phosphate - reduced ⇌ 2 Reduced glutathione + Nicotinamide adenine dinucleotide phosphate  (cytosol)
   Rhea http://identifiers.org/rhea/11743

44. Glutamyl-tRNA synthetase (GLUTRS), EC 6.1.1, 6.1.1.17, 6.1.1.24
   ATP C10H12N5O13P3 + L-Glutamate + TRNA (Glu) → AMP C10H12N5O7P + L-Glutamyl-tRNA(Glu) + Diphosphate  (cytosol)

45. Glutamyl-tRNA reductase (GLUTRR), EC 1.2.1.70
   L-Glutamyl-tRNA(Glu) + H+ + Nicotinamide adenine dinucleotide phosphate - reduced → L-Glutamate 1-semialdehyde + Nicotinamide adenine dinucleotide phosphate + TRNA (Glu)  (cytosol)

46. Glutamate-1-semialdehyde aminotransferase (G1SAT), EC 5.4.3.8
   L-Glutamate 1-semialdehyde ⇌ 5-Amino-4-oxopentanoate  (cytosol)
   Rhea http://identifiers.org/rhea/14268

47. Porphobilinogen synthase (PPBNGS), EC 4.2.1.24
   2 5-Amino-4-oxopentanoate → 2 H2O + H+ + Porphobilinogen  (cytosol)
   Rhea http://identifiers.org/rhea/24066

48. Hydroxymethylbilane synthase (HMBS), EC 2.5.1.61, 4.3.1.8
   H2O + 4 Porphobilinogen → Hydroxymethylbilane + 4 Ammonium  (cytosol)
   Rhea http://identifiers.org/rhea/13186

49. Uroporphyrinogen-III synthase (UPP3S), EC 4.2.1.75
   Hydroxymethylbilane → H2O + Uroporphyrinogen III  (cytosol)
   Rhea http://identifiers.org/rhea/18967

50. Uroporphyrinogen methyltransferase (UPP3MT), EC 2.1.1.107
   2 S-Adenosyl-L-methionine + Uroporphyrinogen III → 2 S-Adenosyl-L-homocysteine + Dihydrosirohydrochlorin + H+  (cytosol)
   Rhea http://identifiers.org/rhea/32461

51. Sirohydrochlorin dehydrogenase (NAD) (SHCHD2), EC 1.3.1.76
   Dihydrosirohydrochlorin + Nicotinamide adenine dinucleotide ⇌ H+ + Nicotinamide adenine dinucleotide - reduced + Sirohydrochlorin  (cytosol)
   Rhea http://identifiers.org/rhea/15616

52. Sirohydrochlorin ferrochelatase (SHCHF), EC 4.99.1.4
   Fe2+ + Sirohydrochlorin ⇌ 3 H+ + Siroheme C42H36FeN4O16  (cytosol)
   Rhea http://identifiers.org/rhea/24360

53. Uroporphyrinogen decarboxylase (uroporphyrinogen III) (UPPDC1), EC 4.1.1.37
   4 H+ + Uroporphyrinogen III → 4 CO2 + Coproporphyrinogen III  (cytosol)
   Rhea http://identifiers.org/rhea/19867

54. Coproporphyrinogen oxidase (O2 required) (CPPPGO), EC 1.3.3.3
   Coproporphyrinogen III + 2 H+ + O2 → 2 CO2 + 2 H2O + Protoporphyrinogen IX  (cytosol)
   Rhea http://identifiers.org/rhea/18260

55. Protoporphyrinogen oxidase (aerobic) (PPPGO), EC 1.3.3.4
   1.5 O2 + Protoporphyrinogen IX → 3 H2O + Protoporphyrin  (cytosol)

56. Ferrochelatase (FCLT), EC 4.99.1.1
   Fe2+ + Protoporphyrin → 2 H+ + Protoheme C34H30FeN4O4  (cytosol)
   Rhea http://identifiers.org/rhea/22587

57. Heme O synthase (HEMEOS), EC 2.5.1.-
   Farnesyl diphosphate + H2O + Protoheme C34H30FeN4O4 → Heme O C49H56FeN4O5 + Diphosphate  (cytosol)
   Rhea http://identifiers.org/rhea/28071

58. Protoporphyrinogen oxidase (anaerobic) (PPPGO3), EC 1.3.3.4
   3 Fumarate + Protoporphyrinogen IX → Protoporphyrin + 3 Succinate  (cytosol)

59. Oxygen Independent coproporphyrinogen-III oxidase (CPPPGO2), EC 1.3.98.3, 1.3.99.22
   2 S-Adenosyl-L-methionine + Coproporphyrinogen III → 2 CO2 + 2 5'-Deoxyadenosine + 2 L-Methionine + Protoporphyrinogen IX  (cytosol)
   Rhea http://identifiers.org/rhea/15428

60. O-Phospho-4-hydroxy-L-threonine:2-oxoglutarate aminotransferase (OHPBAT), EC 2.6.1.52
   L-Glutamate + 2-Oxo-3-hydroxy-4-phosphobutanoate ⇌ 2-Oxoglutarate + O-Phospho-4-hydroxy-L-threonine  (cytosol)
   Rhea http://identifiers.org/rhea/16573

61. 2-succinyl-5-enolpyruvyl-6-hydroxy-3-cyclohexene-1-carboxylate synthase (SEPHCHCS), EC 2.2.1.9
   2-Oxoglutarate + H+ + Isochorismate → 2-succinyl-5-enolpyruvyl-6-hydroxy-3-cyclohexene-1-carboxylate + CO2  (cytosol)
   Rhea http://identifiers.org/rhea/25596

62. 2-succinyl-6-hydroxy-2,4-cyclohexadiene 1-carboxylate synthase (SHCHCS3), EC 4.2.99.20
   2-succinyl-5-enolpyruvyl-6-hydroxy-3-cyclohexene-1-carboxylate → 2-Succinyl-6-hydroxy-2,4-cyclohexadiene-1-carboxylate + Pyruvate  (cytosol)

63. 4-Hydroxy-L-threonine synthase (4HTHRS), EC 4.2.3, 4.2.3.1
   H2O + O-Phospho-4-hydroxy-L-threonine ⇌ 4-Hydroxy-L-threonine + Phosphate  (cytosol)
   Rhea http://identifiers.org/rhea/30662

64. 4-amino-2-methyl-5-phosphomethylpyrimidine synthetase (AMPMS)
   5-amino-1-(5-phospho-D-ribosyl)imidazole + H2O → 4-Amino-2-methyl-5-phosphomethylpyrimidine + 2 Formate + 4 H+  (cytosol)

65. Phosphomethylpyrimidine kinase (PMPK), EC 2.7.4.7
   4-Amino-2-methyl-5-phosphomethylpyrimidine + ATP C10H12N5O13P3 → 2-Methyl-4-amino-5-hydroxymethylpyrimidine diphosphate + ADP C10H12N5O10P2  (cytosol)
   Rhea http://identifiers.org/rhea/19894

66. 4-amino-2-methyl-5-phosphomethylpyrimidine synthetase (AMPMS2)
   5-amino-1-(5-phospho-D-ribosyl)imidazole + H2O + Nicotinamide adenine dinucleotide → 4-Amino-2-methyl-5-phosphomethylpyrimidine + 2 Formate + 3 H+ + Nicotinamide adenine dinucleotide - reduced  (cytosol)

67. Aspartate 1-decarboxylase (ASP1DC), EC 4.1.1.11, 4.1.1.15
   L-Aspartate + H+ → Beta-Alanine + CO2  (cytosol)
   Rhea http://identifiers.org/rhea/19500

68. Pantothenate synthase (PANTS), EC 6.3.2.1
   Beta-Alanine + ATP C10H12N5O13P3 + (R)-Pantoate → AMP C10H12N5O7P + H+ + (R)-Pantothenate + Diphosphate  (cytosol)
   Rhea http://identifiers.org/rhea/10915

69. Pantothenate kinase (PNTK), EC 2.7.1.33
   ATP C10H12N5O13P3 + (R)-Pantothenate → D-4'-Phosphopantothenate + ADP C10H12N5O10P2 + H+  (cytosol)
   Rhea http://identifiers.org/rhea/16374

70. Phosphopantothenate-cysteine ligase (PPNCL2), EC 6.3.2.5
   D-4'-Phosphopantothenate + CTP C9H12N3O14P3 + L-Cysteine → N-((R)-4-Phosphopantothenoyl)-L-cysteine + CMP C9H12N3O8P + H+ + Diphosphate  (cytosol)
   Rhea http://identifiers.org/rhea/19400

71. Phosphopantothenoylcysteine decarboxylase (PPCDC), EC 4.1.1.36
   N-((R)-4-Phosphopantothenoyl)-L-cysteine + H+ → CO2 + Pantetheine 4'-phosphate  (cytosol)
   Rhea http://identifiers.org/rhea/16795

72. Pantetheine-phosphate adenylyltransferase (PTPATi), EC 2.7.7.3
   ATP C10H12N5O13P3 + H+ + Pantetheine 4'-phosphate → Dephospho-CoA + Diphosphate  (cytosol)
   Rhea http://identifiers.org/rhea/19803

73. Dephospho-CoA kinase (DPCOAK), EC 2.7.1.24
   ATP C10H12N5O13P3 + Dephospho-CoA → ADP C10H12N5O10P2 + Coenzyme A + H+  (cytosol)
   Rhea http://identifiers.org/rhea/18248

74. L-aspartate oxidase (ASPO3)
   L-Aspartate + Ubiquinone-8 → Iminoaspartate + Ubiquinol-8  (cytosol)
   Rhea http://identifiers.org/rhea/28686

75. L-aspartate oxidase (ASPO5), EC 1.5.99
   L-Aspartate + Fumarate → Iminoaspartate + Succinate  (cytosol)
   Rhea http://identifiers.org/rhea/30046

76. L-aspartate oxidase (ASPO6), EC 1.4.3.16
   L-Aspartate + O2 → Hydrogen peroxide + H+ + Iminoaspartate  (cytosol)
   Rhea http://identifiers.org/rhea/25879

77. Biotin sulfoxide reductase (BSORx)
   D-biotin d-sulfoxide + H+ + Nicotinamide adenine dinucleotide - reduced → Biotin + H2O + Nicotinamide adenine dinucleotide  (cytosol)
   Rhea http://identifiers.org/rhea/30534

78. Biotin sulfoxide reductase (BSORy), EC 1.-.-.-
   D-biotin d-sulfoxide + H+ + Nicotinamide adenine dinucleotide phosphate - reduced → Biotin + H2O + Nicotinamide adenine dinucleotide phosphate  (cytosol)
   Rhea http://identifiers.org/rhea/30538

79. Cobinamide adenyltransferase (CBIAT), EC 2.5.1.17
   ATP C10H12N5O13P3 + Cobinamide + H2O ⇌ Adenosyl cobinamide + Phosphate + Diphosphate  (cytosol)

80. Cob(I)alamin adenosyltransferase (CBLAT), EC 2.5.1.17
   ATP C10H12N5O13P3 + Cob(I)alamin + H+ ⇌ Adenosylcobalamin + Inorganic triphosphate  (cytosol)

81. 7-cyano-7-carbaguanine synthase (CCGS), EC 6.3.4.20
   ATP C10H12N5O13P3 + 7-deaza-7-carboxyguanine + Ammonium → ADP C10H12N5O10P2 + H2O + H+ + Phosphate + 7-cyano-7-carbaguanine  (cytosol)
   Rhea http://identifiers.org/rhea/27985

82. 7-cyano-7-deazaguanine reductase (CDGR), EC 1.7.1.13
   3 H+ + 2 Nicotinamide adenine dinucleotide phosphate - reduced + 7-cyano-7-carbaguanine → 2 Nicotinamide adenine dinucleotide phosphate + 7-aminomethyl-7-deazaguanine  (cytosol)
   Rhea http://identifiers.org/rhea/13412

83. Chorismate pyruvate lyase (CHRPL), EC 4.1.3.40
   Chorismate → 4-Hydroxybenzoate + Pyruvate  (cytosol)
   Rhea http://identifiers.org/rhea/16508

84. Hydroxybenzoate octaprenyltransferase (HBZOPT), EC 2.5.1.39
   4-Hydroxybenzoate + All-trans-Octaprenyl diphosphate → 3-Octaprenyl-4-hydroxybenzoate + Diphosphate  (cytosol)
   Rhea http://identifiers.org/rhea/27785

85. Octaprenyl-hydroxybenzoate decarboxylase (OPHBDC), EC 4.1.1.98
   3-Octaprenyl-4-hydroxybenzoate + H+ → 2-Octaprenylphenol + CO2  (cytosol)
   Rhea http://identifiers.org/rhea/27780

86. 2-Octaprenylphenol hydroxylase (OPHHX)
   2-Octaprenylphenol + 0.5 O2 → 2-Octaprenyl-6-hydroxyphenol  (cytosol)

87. 2-octaprenyl-6-hydroxyphenol methylase (OHPHM), EC 2.1.1.222
   2-Octaprenyl-6-hydroxyphenol + S-Adenosyl-L-methionine → 2-Octaprenyl-6-methoxyphenol + S-Adenosyl-L-homocysteine + H+  (cytosol)
   Rhea http://identifiers.org/rhea/27773

88. 2-octaprenyl-6-methoxyphenol hydroxylase (OMPHHX)
   2-Octaprenyl-6-methoxyphenol + 0.5 O2 → 2-Octaprenyl-6-methoxy-1,4-benzoquinol  (cytosol)

89. 2-Octaprenyl-6-methoxy-benzoquinol methylase (OMBZLM), EC 2.1.1.201
   2-Octaprenyl-6-methoxy-1,4-benzoquinol + S-Adenosyl-L-methionine → 2-Octaprenyl-3-methyl-6-methoxy- 1,4-benzoquinol + S-Adenosyl-L-homocysteine + H+  (cytosol)

90. 2-Octaprenyl-3-methyl-6-methoxy-1,4-benzoquinol hydroxylase (OMMBLHX)
   2-Octaprenyl-3-methyl-6-methoxy- 1,4-benzoquinol + 0.5 O2 → 2-Octaprenyl-3-methyl-5-hydroxy-6-methoxy-1,4-benzoquinol  (cytosol)

91. 3-Dimethylubiquinonol 3-methyltransferase (DMQMT), EC 2.1.1.64
   2-Octaprenyl-3-methyl-5-hydroxy-6-methoxy-1,4-benzoquinol + S-Adenosyl-L-methionine → S-Adenosyl-L-homocysteine + H+ + Ubiquinol-8  (cytosol)
   Rhea http://identifiers.org/rhea/28682

92. 3,4-Dihydroxy-2-butanone-4-phosphate synthase (DB4PS), EC 4.1.99.12
   D-Ribulose 5-phosphate → 3,4-dihydroxy-2-butanone 4-phosphate + Formate + H+  (cytosol)

93. Riboflavin synthase (RBFSa), EC 2.5.1.78, 2.5.1.9
   4-(1-D-Ribitylamino)-5-aminouracil + 3,4-dihydroxy-2-butanone 4-phosphate → 6,7-Dimethyl-8-(1-D-ribityl)lumazine + 2 H2O + Phosphate  (cytosol)

94. Riboflavin synthase (RBFSb), EC 2.5.1.9
   2 6,7-Dimethyl-8-(1-D-ribityl)lumazine → 4-(1-D-Ribitylamino)-5-aminouracil + Riboflavin C17H20N4O6  (cytosol)
   Rhea http://identifiers.org/rhea/20772

95. Riboflavin kinase (RBFK), EC 2.7.1.26
   ATP C10H12N5O13P3 + Riboflavin C17H20N4O6 → ADP C10H12N5O10P2 + FMN C17H19N4O9P + H+  (cytosol)
   Rhea http://identifiers.org/rhea/14358

96. FMN adenylyltransferase (FMNAT), EC 2.7.7.2
   ATP C10H12N5O13P3 + FMN C17H19N4O9P + H+ → Flavin adenine dinucleotide oxidized + Diphosphate  (cytosol)
   Rhea http://identifiers.org/rhea/17240

97. FMN reductase (FMNRx), EC 1.5.1.-, 1.5.1.36, 1.5.1.39
   FMN C17H19N4O9P + H+ + Nicotinamide adenine dinucleotide - reduced → Reduced FMN + Nicotinamide adenine dinucleotide  (cytosol)
   Rhea http://identifiers.org/rhea/21623

98. 1-hydroxy-2-methyl-2-(E)-butenyl 4-diphosphate reductase (dmpp) (DMPPS), EC 1.17.1.2
   1-hydroxy-2-methyl-2-(E)-butenyl 4-diphosphate + H+ + Nicotinamide adenine dinucleotide - reduced → Dimethylallyl diphosphate + H2O + Nicotinamide adenine dinucleotide  (cytosol)

99. Dimethylallyltranstransferase (DMATT), EC 2.5.1.1
   Dimethylallyl diphosphate + Isopentenyl diphosphate → Geranyl diphosphate + Diphosphate  (cytosol)
   Rhea http://identifiers.org/rhea/22411

100. Geranyltranstransferase (GRTT), EC 2.5.1.10
   Geranyl diphosphate + Isopentenyl diphosphate → Farnesyl diphosphate + Diphosphate  (cytosol)
   Rhea http://identifiers.org/rhea/19364

101. Octaprenyl pyrophosphate synthase (OCTDPS), EC 2.5.1.90
   Farnesyl diphosphate + 5 Isopentenyl diphosphate → All-trans-Octaprenyl diphosphate + 5 Diphosphate  (cytosol)
   Rhea http://identifiers.org/rhea/27801

102. Undecaprenyl diphosphate synthase (UDCPDPS), EC 2.5.1, 2.5.1.31, 2.5.1.
   Farnesyl diphosphate + 8 Isopentenyl diphosphate → 8 Diphosphate + Undecaprenyl diphosphate  (cytosol)

103. 1-Deoxy-D-xylulose kinase (DXYLK), EC 2.7.1
   ATP C10H12N5O13P3 + 1-deoxy-D-xylulose → ADP C10H12N5O10P2 + 1-deoxy-D-xylulose 5-phosphate + H+  (cytosol)
   Rhea http://identifiers.org/rhea/27993

104. Erythrose 4-phosphate dehydrogenase (E4PD), EC 1.2.1.72
   D-Erythrose 4-phosphate + H2O + Nicotinamide adenine dinucleotide ⇌ 4-Phospho-D-erythronate + 2 H+ + Nicotinamide adenine dinucleotide - reduced  (cytosol)
   Rhea http://identifiers.org/rhea/12059

105. Erythronate 4-phosphate (4per) dehydrogenase (PERD), EC 1.1.1.290
   4-Phospho-D-erythronate + Nicotinamide adenine dinucleotide ⇌ H+ + Nicotinamide adenine dinucleotide - reduced + 2-Oxo-3-hydroxy-4-phosphobutanoate  (cytosol)
   Rhea http://identifiers.org/rhea/18829

106. FAD reductase (FADRx2), EC 1.5.1.30, 1.5.1.45
   Flavin adenine dinucleotide oxidized + H+ + Nicotinamide adenine dinucleotide phosphate - reduced → Flavin adenine dinucleotide reduced + Nicotinamide adenine dinucleotide phosphate  (cytosol)
   Rhea http://identifiers.org/rhea/30154

107. Fe(III) reduction (FE3Ri)
   Flavin adenine dinucleotide reduced + 2 Fe3+ → Flavin adenine dinucleotide oxidized + 2 Fe2+ + 2 H+  (cytosol)
   Rhea http://identifiers.org/rhea/30158

108. GDP diphosphokinase (GDPDPK), EC 2.7.6.5
   ATP C10H12N5O13P3 + GDP C10H12N5O11P2 → AMP C10H12N5O7P + H+ + Guanosine 3',5'-bis(diphosphate)  (cytosol)
   Rhea http://identifiers.org/rhea/28101

109. Guanosine-3',5'-bis(diphosphate) 3'-diphosphatase (PPGPPDP), EC 3.1.7.2
   H2O + Guanosine 3',5'-bis(diphosphate) → GDP C10H12N5O11P2 + Diphosphate  (cytosol)
   Rhea http://identifiers.org/rhea/14256

110. Glutathione hydralase (periplasmic) (GTHRDHpp), EC 3.4.19, 3.4.19.13
   Reduced glutathione + H2O → Cys Gly C5H10N2O3S + L-Glutamate  (periplasm)
   Rhea http://identifiers.org/rhea/28810

111. GTP cyclohydrolase I (GTPCI), EC 3.5.4.16
   GTP C10H12N5O14P3 + H2O → 2-Amino-4-hydroxy-6-(erythro-1,2,3-trihydroxypropyl)dihydropteridine triphosphate + Formate + H+  (cytosol)
   Rhea http://identifiers.org/rhea/17476

112. 6-carboxy-5,6,7,8-tetrahydropterin synthase (CPH4S), EC 4.1.2.50
   2-Amino-4-hydroxy-6-(erythro-1,2,3-trihydroxypropyl)dihydropteridine triphosphate + H2O → Acetaldehyde + 6-carboxy-5,6,7,8-tetrahydropterin + H+ + Inorganic triphosphate  (cytosol)
   Rhea http://identifiers.org/rhea/27969

113. Dihydroneopterin triphosphate pyrophosphatase (DNTPPA), EC 3.6.1.67
   2-Amino-4-hydroxy-6-(erythro-1,2,3-trihydroxypropyl)dihydropteridine triphosphate + H2O → Dihydroneopterin monophosphate + H+ + Diphosphate  (cytosol)
   Rhea http://identifiers.org/rhea/25305

114. Dihydroneopterin monophosphate dephosphorylase (DNMPPA), EC 3.6.1, 3.6.1.-
   Dihydroneopterin monophosphate + H2O → Dihydroneopterin + Phosphate  (cytosol)

115. Dihydroneopterin aldolase reversible (DHNPA2r), EC 4.1.2.25
   Dihydroneopterin ⇌ 6-hydroxymethyl dihydropterin + Glycolaldehyde  (cytosol)

116. 6-hydroxymethyl-dihydropterin pyrophosphokinase (HPPK2), EC 2.7.6.3
   6-hydroxymethyl dihydropterin + ATP C10H12N5O13P3 → 6-hydroxymethyl-dihydropterin pyrophosphate + AMP C10H12N5O7P + H+  (cytosol)
   Rhea http://identifiers.org/rhea/11413

117. Dihydroneopterin epimerase (DHNPTE)
   Dihydroneopterin ⇌ Dihydromonapterin  (cytosol)

118. GTP cyclohydrolase II (25drapp) (GTPCII2), EC 3.5.4.25
   GTP C10H12N5O14P3 + 3 H2O → 2,5-Diamino-6-(ribosylamino)-4-(3H)-pyrimidinone 5'-phosphate + Formate + 2 H+ + Diphosphate  (cytosol)
   Rhea http://identifiers.org/rhea/23707

119. Diaminohydroxyphosphoribosylaminopryrimidine deaminase (25drapp) (DHPPDA2), EC 3.5.4.26
   2,5-Diamino-6-(ribosylamino)-4-(3H)-pyrimidinone 5'-phosphate + H2O + H+ → 5-Amino-6-(5'-phosphoribosylamino)uracil + Ammonium  (cytosol)
   Rhea http://identifiers.org/rhea/21871

120. 5-amino-6-(5-phosphoribosylamino)uracil reductase (APRAUR), EC 1.1.1.193
   5-Amino-6-(5'-phosphoribosylamino)uracil + H+ + Nicotinamide adenine dinucleotide phosphate - reduced → 5-Amino-6-(5'-phosphoribitylamino)uracil + Nicotinamide adenine dinucleotide phosphate  (cytosol)
   Rhea http://identifiers.org/rhea/17848

121. Pyrimidine phosphatase (PMDPHT), EC 3.1.3.-, 3.1.3.104
   5-Amino-6-(5'-phosphoribitylamino)uracil + H2O → 4-(1-D-Ribitylamino)-5-aminouracil + Phosphate  (cytosol)
   Rhea http://identifiers.org/rhea/25199

122. GTP diphosphokinase (GTPDPK), EC 2.7.6.5
   ATP C10H12N5O13P3 + GTP C10H12N5O14P3 → AMP C10H12N5O7P + Guanosine 3'-diphosphate 5'-triphosphate + H+  (cytosol)
   Rhea http://identifiers.org/rhea/22091

123. Guanosine 3'-diphosphate 5'-triphosphate 3'-diphosphatase (GDPTPDP), EC 3.1.7.2
   Guanosine 3'-diphosphate 5'-triphosphate + H2O → GTP C10H12N5O14P3 + H+ + Diphosphate  (cytosol)
   Rhea http://identifiers.org/rhea/33058

124. Guanosine-5'-triphosphate,3'-diphosphate diphosphatase (GTPDPDP), EC 3.6.1.11, 3.6.1.40
   Guanosine 3'-diphosphate 5'-triphosphate + H2O → H+ + Phosphate + Guanosine 3',5'-bis(diphosphate)  (cytosol)
   Rhea http://identifiers.org/rhea/13076

125. Hydroxyethylthiazole kinase (HETZK), EC 2.7.1.50
   4-Methyl-5-(2-hydroxyethyl)-thiazole + ATP C10H12N5O13P3 → 4-Methyl-5-(2-phosphoethyl)-thiazole + ADP C10H12N5O10P2 + H+  (cytosol)
   Rhea http://identifiers.org/rhea/24212

126. Hydroxymethylpyrimidine kinase (ATP) (HMPK1), EC 2.7.1.49
   4-Amino-5-hydroxymethyl-2-methylpyrimidine + ATP C10H12N5O13P3 → 4-Amino-2-methyl-5-phosphomethylpyrimidine + ADP C10H12N5O10P2 + H+  (cytosol)
   Rhea http://identifiers.org/rhea/23098

127. Isochorismate synthase (ICHORS), EC 5.4.4.2
   Chorismate ⇌ Isochorismate  (cytosol)
   Rhea http://identifiers.org/rhea/18987

128. ISC Cysteine desulfuration (ICYSDS)
   L-Cysteine + IscS sulfur acceptor protein → L-Alanine + IscS with bound sulfur  (cytosol)

129. 1-hydroxy-2-methyl-2-(E)-butenyl 4-diphosphate reductase (ipdp) (IPDPS), EC 1.17.1.2
   1-hydroxy-2-methyl-2-(E)-butenyl 4-diphosphate + H+ + Nicotinamide adenine dinucleotide - reduced → H2O + Isopentenyl diphosphate + Nicotinamide adenine dinucleotide  (cytosol)

130. Lipoyl(octanoyl) transferase (LIPOCT)
   H+ + Octanoyl-ACP (n-C8:0ACP) → Acyl carrier protein + Octanoate (protein bound)  (cytosol)

131. Lipoate synthase (LIPOS)
   [4Fe-4S] iron-sulfur cluster + 2 S-Adenosyl-L-methionine + H+ + Nicotinamide adenine dinucleotide + Octanoate (protein bound) → [2Fe-2S] iron-sulfur cluster + 2 5'-Deoxyadenosine + 2 Fe2+ + Lipoate (protein bound) + 2 L-Methionine + Nicotinamide adenine dinucleotide - reduced  (cytosol)

132. Malonyl-CoA methyltransferase (MALCOAMT)
   S-Adenosyl-L-methionine + Malonyl CoA C24H33N7O19P3S → S-Adenosyl-L-homocysteine + Malonyl-CoA methyl ester  (cytosol)
   Rhea http://identifiers.org/rhea/34901

133. 3-Oxo-glutaryl-[ACP] methyl ester synthase (OGMEACPS)
   H+ + Malonyl-[acyl-carrier protein] + Malonyl-CoA methyl ester → CO2 + Coenzyme A + 3-Oxo-glutaryl-[acyl-carrier protein] methyl ester  (cytosol)

134. 3-Oxo-glutaryl-[ACP] methyl ester reductase (OGMEACPR)
   H+ + Nicotinamide adenine dinucleotide phosphate - reduced + 3-Oxo-glutaryl-[acyl-carrier protein] methyl ester → 3-Hydroxyglutaryl-[acyl-carrier protein] methyl ester + Nicotinamide adenine dinucleotide phosphate  (cytosol)

135. 3-Oxo-glutaryl-[ACP] methyl ester dehydratase (OGMEACPD), EC 4.2.1.59
   3-Hydroxyglutaryl-[acyl-carrier protein] methyl ester → Enoylglutaryl-[acyl-carrier protein] methyl ester + H2O  (cytosol)

136. Enoylglutaryl-[ACP] methyl ester reductase (EGMEACPR), EC 1.3.1.10
   Enoylglutaryl-[acyl-carrier protein] methyl ester + H+ + Nicotinamide adenine dinucleotide phosphate - reduced → Glutaryl-[acyl-carrier protein] methyl ester + Nicotinamide adenine dinucleotide phosphate  (cytosol)

137. 3-Oxo-pimeloyl-[ACP] methyl ester synthase (OPMEACPS)
   Glutaryl-[acyl-carrier protein] methyl ester + H+ + Malonyl-[acyl-carrier protein] → Acyl carrier protein + CO2 + 3-Oxo-pimeloyl-[acyl-carrier protein] methyl ester  (cytosol)

138. 3-Oxo-pimeloyl-[ACP] methyl ester reductase (OPMEACPR)
   H+ + Nicotinamide adenine dinucleotide phosphate - reduced + 3-Oxo-pimeloyl-[acyl-carrier protein] methyl ester → 3-Hydroxypimeloyl-[acyl-carrier protein] methyl ester + Nicotinamide adenine dinucleotide phosphate  (cytosol)

139. 3-Oxo-pimeloyl-[ACP] methyl ester dehydratase (OPMEACPD), EC 4.2.1.59
   3-Hydroxypimeloyl-[acyl-carrier protein] methyl ester → Enoylpimeloyl-[acyl-carrier protein] methyl ester + H2O  (cytosol)

140. Enoylpimeloyl-[ACP] methyl ester reductase (EPMEACPR), EC 1.3.1.10
   Enoylpimeloyl-[acyl-carrier protein] methyl ester + H+ + Nicotinamide adenine dinucleotide phosphate - reduced → Nicotinamide adenine dinucleotide phosphate + Pimeloyl-[acyl-carrier protein] methyl ester  (cytosol)

141. Pimeloyl-[ACP] methyl ester esterase (PMEACPE), EC 3.1.1.85
   H2O + Pimeloyl-[acyl-carrier protein] methyl ester → Methanol + Pimeloyl-[acyl-carrier protein]  (cytosol)

142. 3-methyl-2-oxobutanoate hydroxymethyltransferase (MOHMT), EC 2.1.2.11
   3-Methyl-2-oxobutanoate + H2O + 5,10-Methylenetetrahydrofolate → 2-Dehydropantoate + 5,6,7,8-Tetrahydrofolate  (cytosol)
   Rhea http://identifiers.org/rhea/11825

143. 2-dehydropantoate 2-reductase (DPR), EC 1.1.1.169
   2-Dehydropantoate + H+ + Nicotinamide adenine dinucleotide phosphate - reduced → Nicotinamide adenine dinucleotide phosphate + (R)-Pantoate  (cytosol)
   Rhea http://identifiers.org/rhea/16236

144. Molybdopterin adenylyltransferase (MPTAT), EC 2.7.7.75
   ATP C10H12N5O13P3 + H+ + Molybdopterin → Adenylated molybdopterin + Diphosphate  (cytosol)
   Rhea http://identifiers.org/rhea/31334

145. Tungsten pterin cofactor synthase (WCOS)
   2 H+ + Adenylated molybdopterin + Tungstate → AMP C10H12N5O7P + Copper + H2O + Tungsten binding cofactor  (cytosol)

146. Molybdopterin synthase sulfurylase (MPTSS)
   ATP C10H12N5O13P3 + H+ + MoaD Protein with carboxylate → MoaD Protein with bound AMP + Diphosphate  (cytosol)

147. NAD diphosphatase (NADDP), EC 3.6.1.22, 3.6.1.9
   H2O + Nicotinamide adenine dinucleotide → AMP C10H12N5O7P + 2 H+ + NMN C11H14N2O8P  (cytosol)
   Rhea http://identifiers.org/rhea/11803

148. Nicotinamide-nucleotide adenylyltransferase (NMNAT), EC 2.7.7.1, 2.7.7.18
   ATP C10H12N5O13P3 + H+ + NMN C11H14N2O8P → Nicotinamide adenine dinucleotide + Diphosphate  (cytosol)
   Rhea http://identifiers.org/rhea/21361

149. NAD kinase (NADK), EC 2.7.1.23
   ATP C10H12N5O13P3 + Nicotinamide adenine dinucleotide → ADP C10H12N5O10P2 + H+ + Nicotinamide adenine dinucleotide phosphate  (cytosol)
   Rhea http://identifiers.org/rhea/18630

150. NADP phosphatase (NADPPPS), EC 3.1.3.-, 3.1.3.1, 3.1.3.2
   H2O + Nicotinamide adenine dinucleotide phosphate → Nicotinamide adenine dinucleotide + Phosphate  (cytosol)
   Rhea http://identifiers.org/rhea/28050

151. NAD synthase (nh3) (NADS1), EC 6.3.1.5, 6.3.5.1
   ATP C10H12N5O13P3 + Deamino-NAD+ + Ammonium → AMP C10H12N5O7P + H+ + Nicotinamide adenine dinucleotide + Diphosphate  (cytosol)
   Rhea http://identifiers.org/rhea/21188

152. Nicotinamidase (NNAM), EC 3.5.1.19
   H2O + Nicotinamide → Nicotinate + Ammonium  (cytosol)
   Rhea http://identifiers.org/rhea/14545

153. Nicotinic acid mononucleotide pyrophosphorylase (NAMNPP), EC 6.3.4.21
   ATP C10H12N5O13P3 + H2O + Nicotinate + 5-Phospho-alpha-D-ribose 1-diphosphate → ADP C10H12N5O10P2 + Nicotinate D-ribonucleotide + Phosphate + Diphosphate  (cytosol)
   Rhea http://identifiers.org/rhea/36165

154. Octanoate non-lipoylated apo domain ligase (OCTNLL)
   ATP C10H12N5O13P3 + H+ + Octanoate (n-C8:0) → AMP C10H12N5O7P + Octanoate (protein bound) + Diphosphate  (cytosol)

155. Thiamine kinase (TMK), EC 2.7.1.89
   ATP C10H12N5O13P3 + Thiamin → ADP C10H12N5O10P2 + H+ + Thiamin monophosphate  (cytosol)
   Rhea http://identifiers.org/rhea/12013

156. Tyrosine lyase (TYRL), EC 4.1.99.19
   S-Adenosyl-L-methionine + Nicotinamide adenine dinucleotide phosphate - reduced + L-Tyrosine → P-Cresol + 5'-Deoxyadenosine + Dehydroglycine + H+ + L-Methionine + Nicotinamide adenine dinucleotide phosphate  (cytosol)
   Rhea http://identifiers.org/rhea/26361